One subsystem of MGYG000316747.gff (ParkinsonLab/ChickenGIT_modeling), a genome-scale metabolic model of an organism or community that the file does not name: 5 reactions and 4 genes.

- Pyruvate + H+ + Glyceraldehyde3-phosphate -> CO2 + 1-deoxy-D-xylulose5-phosphate in the cytosol. 1-Deoxy-D-xylulose-5-phosphate pyruvate-lyase (carboxylating) (EC 2.2.1.7, 4.1.3.37), encoded by MGYG000316747_6_15811_14198. KEGG R05636; MetaNetX MNXR97831.
- 1-deoxy-D-xylulose5-phosphate + C-terminal Gly-NH-CH(2)-C(O)SH residue + Iminoglycine -> 2 H2O + (2R,5Z)-4-methyl-5-[2-(phosphonatooxy)ethylidene]-2,5-dihydro-1,3-thiazole-2-carboxylate + C-terminal Gly-Gly residue in the cytosol. thiazole synthase (EC 2.8.1.10), encoded by MGYG000316747_2_110113_110865.
- NADPH + S-Adenosyl-L-methionine + L-Tyrosine -> H+ + NADP + L-Methionine + 5'-Deoxyadenosine + Iminoglycine + p-Cresol in the cytosol. 2-iminoacetate synthase (EC 4.1.99.19), encoded by MGYG000316747_2_111066_112118.
- L-Cysteine + a [ThiI sulfur-carrier protein]-L-cysteine -> L-Alanine + a ThiI persulfide in the cytosol. RXN-9787 (EC 2.8.1.7), encoded by MGYG000316747_19_3753_4835.
- 2 Reducedferredoxin + a ThiI persulfide + Adenylated-ThiS-Proteins -> AMP + 2 Oxidizedferredoxin + a [ThiI sulfur-carrier protein]-L-cysteine + C-terminal Gly-NH-CH(2)-C(O)SH residue in the cytosol. RXN-9788 (EC 2.8.1.7), encoded by MGYG000316747_19_3753_4835.

Subsystem: THIAZOLE-SYN-GS1